filtered-Reactions.tbl (DriesClose/Validation-PaRMMoSaHN): ethylene glycol biosynthesis (engineered)
Organism: an organism or community that the file does not name
5 reactions and 6 genes.

reaction | equation | compartment | EC | gene rule | PMID
rxn00536_c0: Ethanol:NADP+ oxidoreductase | NADP + Ethanol ⇌ H+ + NADPH + Acetaldehyde | cytosol | 1.1.1.2 | BPNJPA_10250 | -
rxn00765_c0: Glycerol:NADP+ oxidoreductase | NADP + Glycerol ⇌ H+ + NADPH + D-Glyceraldehyde | cytosol | 1.1.1.2 | BPNJPA_00280 or BPNJPA_09320 or BPNJPA_10250 or BPNJPA_12300 | -
rxn01753_c0: D-Xylonate hydro-lyase | D-Xylonate → H2O + 2-Dehydro-3-deoxy-D-xylonate | cytosol | 4.2.1.82 | BPNJPA_06200 or BPNJPA_09130 | -
rxn01939_c0: indole-3-ethanol:NADP+ oxidoreductase | NADP + Tryptophol ⇌ H+ + NADPH + Indoleacetaldehyde | cytosol | 1.1.1.2 | BPNJPA_10250 | -
rxn03546_c0: 6-Hydroxyhexanoate:NADP+ oxidoreductase | NADP + 6-Hydroxyhexanoate ⇌ H+ + NADPH + 6-Oxohexanoate | cytosol | 1.1.1.2 | BPNJPA_10250 | -